EMBL GEMs Mameliella alba CGMCC 1 7290: Fatty acid synthesis
Organism: Mameliella alba CGMCC 1 7290
3 reactions and 2 genes.
The model file names no subsystems; reactions are grouped by the subsystem or pathway that their identifiers have in BiGG, VMH, KEGG or MetaCyc, so a group may be only a fragment of its pathway.

reaction | equation | compartment | EC | gene rule | PMID
B-ketoacyl synthetase (octadecanoate) | Acetyl-CoA + 23 H+ + 8 Malonyl-CoA + 16 NADPH → 8 CO2 + 9 CoA + 7 H2O + 16 NADP+ + Octadecanoate (n-C18:0) | cytosol | 2.3.1.41 | WP_043139241.1 and WP_043145187.1 | -
B-ketoacyl synthetase (n-C18:1) | Acetyl-CoA + 22 H+ + 8 Malonyl-CoA + 15 NADPH → 8 CO2 + 9 CoA + 7 H2O + 15 NADP+ + Octadecenoate (n-C18:1) | cytosol | - | WP_043139241.1 and WP_043145187.1 | -
B-ketoacyl synthetase (n-C16:1) | Acetyl-CoA + 19 H+ + 7 Malonyl-CoA + 13 NADPH → 7 CO2 + 8 CoA + 6 H2O + Hexadecenoate (n-C16:1) + 13 NADP+ | cytosol | - | WP_043139241.1 and WP_043145187.1 | -

Genes: WP_043139241.1, WP_043145187.1